Cardiolipin Biosynthesis CL(8:0/10:0/i-24:0/25:0) (SMP0228526)

Organism: Homo sapiens
Category: Metabolite Pathway / Metabolic

Description
Cardiolipin (CL) is an important component of the inner mitochondrial membrane where it constitutes about 20% of the total lipid composition. It is essential for the optimal function of numerous enzymes that are involved in mitochondrial energy metabolism (Wikipedia). Cardiolipin biosynthesis occurs mainly in the mitochondria, but there also exists an alternative synthesis route for CDP-diacylglycerol that takes place in the endoplasmic reticulum. This second route may supplement this pathway. All membrane-localized enzymes are coloured dark green in the image. First, dihydroxyacetone phosphate (or glycerone phosphate) from glycolysis is used by the cytosolic enzyme glycerol-3-phosphate dehydrogenase [NAD(+)] to synthesize sn-glycerol 3-phosphate. Second, the mitochondrial outer membrane enzyme glycerol-3-phosphate acyltransferase esterifies an acyl-group to the sn-1 position of sn-glycerol 3-phosphate to form 1-acyl-sn-glycerol 3-phosphate (lysophosphatidic acid or LPA). Third, the enzyme 1-acyl-sn-glycerol-3-phosphate acyltransferase converts LPA into phosphatidic acid (PA or 1,2-diacyl-sn-glycerol 3-phosphate) by esterifying an acyl-group to the sn-2 position of the glycerol backbone. PA is then transferred to the inner mitochondrial membrane to continue cardiolipin synthesis. Fourth, magnesium-dependent phosphatidate cytidylyltransferase catalyzes the conversion of PA into CDP-diacylglycerol. Fifth, CDP-diacylglycerol--glycerol-3-phosphate 3-phosphatidyltransferase synthesizes phosphatidylglycerophosphate (PGP). Sixth, phosphatidylglycerophosphatase and protein-tyrosine phosphatase dephosphorylates PGP to form phosphatidylglycerol (PG). Last, cardiolipin synthase catalyzes the synthesis of cardiolipin by transferring a phosphatidyl group from a second CDP-diacylglycerol to PG. It requires a divalent metal cation cofactor.

Proteins
Glycerol-3-phosphate dehydrogenase [NAD(+)], cytoplasmic (GPD1, P21695); 1-Acyl-sn-glycerol-3-phosphate acyltransferase epsilon (AGPAT5, Q9NUQ2); Phosphatidate cytidylyltransferase 2 (CDS2, O95674); CDP-diacylglycerol--glycerol-3-phosphate 3-phosphatidyltransferase, mitochondrial (PGS1, Q32NB8); Phosphatidylglycerophosphatase and protein-tyrosine phosphatase 1 (PTPMT1, Q8WUK0); Cardiolipin synthase (CRLS1, Q9UJA2); Glycerol-3-phosphate acyltransferase

Genes in the diagram
GPAM

Metabolites
Coenzyme A; Cytidine monophosphate; Cytidine triphosphate; Decanoyl-CoA; Dihydroxyacetone phosphate; Glycerol 3-phosphate; Hydrogen Ion; LysoPA(8:0/0:0); NAD; NADH; Octanoyl-CoA; PA(8:0/10:0); PG(16:0/16:0); Phosphate; Pyrophosphate; Water

Reactions among these elements
1. Dihydroxyacetone phosphate + NADH => Glycerol 3-phosphate + NAD; catalysed by Glycerol-3-phosphate dehydrogenase [NAD(+)], cytoplasmic (GPD1)
2. Octanoyl-CoA + Glycerol 3-phosphate => Coenzyme A + LysoPA(8:0/0:0); catalysed by Glycerol-3-phosphate acyltransferase (GPAM)

References
PMID 16678169, PMID 21173190, PMID 22409430, PMID 18238778, PMID 16460752, PMID 24549054, PMID 7772607, PMID 14702039, PMID 17974005